kegg_model (ArnaudBelcour/kegg2bipartitegraph): NAD biosynthesis, aspartate => quinolinate => NAD
Organism: an organism or community that the file does not name
8 reactions and 13 genes.

- Nicotinate D-ribonucleotide + Diphosphate + CO2 => Quinolinate + 5-Phospho-alpha-D-ribose 1-diphosphate in the cytosol. nicotinate-nucleotide:pyrophosphate phosphoribosyltransferase (carboxylating), encoded by K00767.
- Quinolinate + 2 H2O + Orthophosphate => Iminoaspartate + Glycerone phosphate in the cytosol. glycerone phosphate:iminosuccinate alkyltransferase (cyclizing), encoded by K03517.
- L-Aspartate + NAD+ => Iminoaspartate + NADH + H+ in the cytosol. L-aspartate:NAD+ oxidoreductase (deaminating), encoded by K06989 or K28178.
- L-Aspartate + NADP+ => Iminoaspartate + NADPH + H+ in the cytosol. L-aspartate:NADP+ oxidoreductase (deaminating), encoded by K06989.
- L-Aspartate + Oxygen => Iminoaspartate + Hydrogen peroxide in the cytosol. L-aspartate:oxygen oxidoreductase, encoded by K00278.
- ATP + Nicotinate D-ribonucleotide => Diphosphate + Deamino-NAD+ in the cytosol. ATP:nicotinamide-nucleotide adenylyltransferase, encoded by K00952 or K00969 or K06210 or K06211 or K13522 or K19785.
- ATP + Deamino-NAD+ + Ammonia => AMP + Diphosphate + NAD+ in the cytosol. deamido-NAD+:ammonia ligase (AMP-forming), encoded by K01916.
- ATP + Deamino-NAD+ + L-Glutamine + H2O => AMP + Diphosphate + NAD+ + L-Glutamate in the cytosol. deamido-NAD+:L-glutamine amido-ligase (AMP-forming), encoded by K01950.

Genes: K01916, K00767, K01950, K06989, K28178, K03517, K00278, K00952, K00969, K06210, K06211, K13522, K19785